One subsystem of Lucifera_butyrica_model (morganerobert/Lucifera-Butyrica-GEM), a genome-scale metabolic model of an organism or community that the file does not name: 8 reactions.
The model file names no subsystems; reactions are grouped by the subsystem or pathway that their identifiers have in BiGG, VMH, KEGG or MetaCyc, so a group may be only a fragment of its pathway.

reaction | equation | compartment | EC | gene rule | PMID
ATP:CMP phosphotransferase | ATP + CMP + H+ → ADP + CDP | cytosol | 2.7.4.14, 2.7.4.25 | - | -
ATP:CDP phosphotransferase | CDP + ATP → CTP + ADP | cytosol | 2.7.4.6 | - | -
ATP:deoxycitidine 5'-phosphotransferase | ATP + Deoxycytidine → H+ + dCMP + ADP | cytosol | 2.7.1.145, 2.7.1.74 | - | -
ATP:dCMP phosphotransferase | H+ + dCMP + ATP → dCDP + ADP | cytosol | 2.7.4.14, 2.7.4.25 | - | -
ATP:dCDP phosphotransferase | ATP + dCDP → dCTP + ADP | cytosol | 2.7.4.6 | - | -
ATP:UDP phosphotransferase | ATP + UDP → ADP + UTP | cytosol | 2.7.4.6 | - | -
ATP:dTDP phosphotransferase | ATP + dTDP → TTP + ADP | cytosol | 2.7.4.6 | - | -
ATP:UMP phosphotransferase | UMP + ATP + H+ → ADP + UDP | cytosol | 2.7.4.14, 2.7.4.22, 2.7.4.4 | - | -

Subsystem: Pyrimidine metabolism